KBase model GCF_000020385.1: genome-scale metabolic model of Trichlorobacter lovleyi SZ

The model has 965 reactions, 941 metabolites and 690 genes. Metabolites by compartment: cytosol 883, extracellular space 58.
The model file names no subsystems; reactions are grouped by the subsystem or pathway that their identifiers have in BiGG, VMH, KEGG or MetaCyc, so a group may be only a fragment of its pathway.

Subsystems (reactions, genes):
- Reactions with no subsystem: 200, 176
- Exchange and demand reactions: 61, 0
- Glycerophospholipid metabolism: 53, 14
- Purine metabolism: 45, 37
- Transport: 44, 29
- Pyrimidine metabolism: 33, 29
- Porphyrin and chlorophyll metabolism: 33, 25
- Fatty acid biosynthesis: 30, 19
- Cysteine and methionine metabolism: 20, 17
- Phenylalanine, tyrosine and tryptophan biosynthesis: 19, 23
- Lipopolysaccharide biosynthesis: 18, 14
- Arginine and proline metabolism: 17, 14
- Glycolysis / Gluconeogenesis: 17, 20
- Glycine, serine and threonine metabolism: 17, 19
- Alanine, aspartate and glutamate metabolism: 14, 20
- Folate biosynthesis: 13, 7
- Terpenoid backbone biosynthesis: 13, 9
- Pantothenate and CoA biosynthesis: 12, 10
- Oxidative Phosphorylation: 11, 25
- Citrate cycle (TCA cycle): 11, 11
- Histidine metabolism: 11, 12
- Ubiquinone and other terpenoid-quinone biosynthesis: 11, 5
- Amino sugar and nucleotide sugar metabolism: 10, 14
- Nicotinate and nicotinamide metabolism: 10, 8
- Lipopolysaccharide Biosynthesis / Recycling: 10, 1
- Inorganic Ion Transport and Metabolism: 9, 18
- Riboflavin metabolism: 9, 7
- Transport, Inner Membrane: 8, 15
- Valine, leucine and isoleucine biosynthesis: 8, 6
- Lysine biosynthesis: 8, 5
- Valine, leucine and isoleucine degradation: 8, 6
- Peptidoglycan biosynthesis: 7, 4
- Starch and sucrose metabolism: 7, 4
- Glyoxylate and dicarboxylate metabolism: 7, 12
- Pentose phosphate pathway: 7, 8
- Fructose and mannose metabolism: 6, 8
- Streptomycin biosynthesis: 6, 7
- Vitamin B6 metabolism: 6, 5
- One carbon pool by folate: 6, 3
- Fatty acid elongation: 6, 2
- Pyruvate metabolism: 6, 7
- Cofactor and Prosthetic Group Biosynthesis: 5, 8
- Thiamine metabolism: 5, 4
- beta-Alanine metabolism: 5, 3
- Methane metabolism: 4, 7
- Phenylalanine metabolism: 4, 7
- Glycerolipid metabolism: 4, 7
- Propanoate metabolism: 4, 5
- Galactose metabolism: 3, 7
- Nitrogen metabolism: 3, 10
- D-Glutamine and D-glutamate metabolism: 3, 3
- Cysteine Metabolism: 2, 6
- glycerol-3-phosphate to cytochrome bo oxidase electron transfer: 2, 1
- Alternate Carbon Metabolism: 2, 2
- Lipid A-core biosynthesis (E. coli K-12): 2, 4
- Taurine and hypotaurine metabolism: 2, 2
- Inositol phosphate metabolism: 2, 1
- Fatty Acid Degradation: 2, 2
- Carbon fixation in photosynthetic organisms: 2, 4
- Aminobenzoate degradation: 2, 2
- superpathway of chorismate metabolism: 2, 1
- Lysine degradation: 2, 1
- Citric Acid Cycle: 2, 9
- Butanoate metabolism: 2, 3
- Glutathione metabolism: 2, 2
- Biotin metabolism: 2, 3
- adenosylcobalamin biosynthesis II (aerobic): 2, 1
- D-Alanine metabolism: 2, 1
- aerobic respiration I (cytochrome c): 2, 11
- long-chain fatty acid activation: 2, 1
- Biosynthesis of siderophore group nonribosomal peptides: 1, 1
- superpathway of (Kdo)2-lipid A biosynthesis: 1, 1
- (aminomethyl)phosphonate degradation: 1, 1
- Transport, Vacuolar: 1, 0
- Purine and Pyrimidine Biosynthesis: 1, 3
- glycerol degradation I: 1, 1
- Teichoic acid biosynthesis: 1, 1
- superpathway of phospholipid biosynthesis I (bacteria): 1, 2
- Peptidoglycan Metabolism: 1, 1
- Pentose and glucuronate interconversions: 1, 1
- Lipoic acid metabolism: 1, 1
- Oxidoreduction of electron transfer metabolites: 1, 15
- rubber biosynthesis: 1, 1
- ATP biosynthesis: 1, 6
- ophiobolin F biosynthesis: 1, 1
- Quinone Biosynthesis: 1, 1
- Selenocompound metabolism: 1, 1
- Methionine and cysteine metabolism: 1, 1
- Central Metabolism: 1, 12
- Carbon fixation pathways in prokaryotes: 1, 9
- superpathway of cytosolic glycolysis (plants), pyruvate dehydrogenase and TCA cycle: 1, 3
- Styrene degradation: 1, 1
- trehalose biosynthesis I: 1, 1
- Nucleotide Metabolism: 1, 1
- superpathway of histidine, purine, and pyrimidine biosynthesis: 1, 3
- Transport, Outer Membrane Porin: 1, 1
- Tryptophan metabolism: 1, 1
- sedoheptulose bisphosphate bypass: 1, 2
- pyruvate fermentation to ethanol II: 1, 1
- superpathway of purine nucleotides de novo biosynthesis II: 1, 1
- Fatty acid activation: 1, 1
- L-leucine degradation I: 1, 0
- Transport, extracellular: 1, 0
- Lipids: 1, 0
- Fatty acid synthesis: 1, 0
- Toluene degradation: 1, 0
- 1,3-propanediol biosynthesis (engineered): 1, 0
- L-lysine biosynthesis I: 1, 0
- L-isoleucine degradation I: 1, 0
- Valine, leucine, and isoleucine metabolism: 1, 0

Biomass reaction GramNegativeBiomass auto biomass: 35.5403 H2O + 40.1102 ATP + 0.00309647 NAD + 0.00309647 NADP + 0.00309647 CoA + 0.00309647 FAD + 0.00309647 Pyridoxal phosphate + 0.00309647 S-Adenosyl-L-methionine + 0.219088 L-Glutamate + 0.00309647 Heme + 0.00309647 Mn2+ + 0.50987 Glycine + 0.00309647 Zn2+ + 0.427934 L-Alanine + 0.135407 GTP + 0.285438 L-Lysine + 0.200831 L-Aspartate + 0.00309647 GSH + 0.00309647 Sulfate + 0.246697 L-Arginine + 0.0841036 CTP + 0.219088 L-Glutamine + 0.179456 L-Serine + 0.00309647 TPP + 0.00309647 Cu2+ + 0.127801 L-Methionine + 0.0908319 UTP + 0.00309647 Ca2+ + 0.0472019 L-Tryptophan + 0.154519 L-Phenylalanine + 0.120677 L-Tyrosine + 0.0761465 L-Cysteine + 0.00309647 Tetrahydrofolate + 0.00309647 Cl- + 0.375389 L-Leucine + 0.014514 dATP + 0.00309647 Putrescine + 0.0792636 L-Histidine + 0.184355 L-Proline + 0.200831 L-Asparagine + 0.00309647 Co2+ + 0.352233 L-Valine + 0.211073 L-Threonine + 0.00309647 Calomide + 0.00309647 10-Formyltetrahydrofolate + 0.00309647 K+ + 0.00309647 Riboflavin + 0.0175258 dGTP + 0.00309647 Mg + 0.00309647 Spermidine + 0.241799 L-Isoleucine + 0.00309647 5-Methyltetrahydrofolate + 0.0175258 dCTP + 0.014514 TTP + 0.00309647 Siroheme + 0.0250106 Bactoprenyl diphosphate + 0.00309647 Fe2+ + 0.00309647 fe3 + 0.00309647 ACP + 0.00309647 2-Demethylmenaquinone 8 + 0.0250106 core oligosaccharide lipid A + 0.00309647 Menaquinone 8 + 0.010648 phosphatidylethanolamine dioctadecanoyl + 0.010648 Phosphatidylglycerol dioctadecanoyl + 0.00309647 Ubiquinone-8 + 0.0250106 Peptidoglycan polymer (n subunits) + 0.010648 Diisoheptadecanoylphosphatidylethanolamine + 0.010648 Dianteisoheptadecanoylphosphatidylethanolamine + 0.010648 Diisoheptadecanoylphosphatidylglycerol + 0.010648 Dianteisoheptadecanoylphosphatidylglycerol + 0.010648 Stearoylcardiolipin (B. subtilis) + 0.010648 Isoheptadecanoylcardiolipin (B. subtilis) + 0.010648 Anteisoheptadecanoylcardiolipin (B. subtilis) + Protein biosynthesis + DNA replication + RNA transcription => 40 ADP + 39.9969 Phosphate + 0.484598 PPi + 40 H+ + 0.00309647 Dimethylbenzimidazole + 0.00309647 Cobinamide + Biomass + 0.00309647 apo-ACP + 0.0250106 Peptidoglycan polymer (n-1 subunits)